Organism: Homo sapiens
Category: Metabolic

## Summary
A triglyceride (TG, triacylglycerol, TAG, or triacylglyceride) is an ester derived from glycerol and three fatty acids. Triglycerides are the main constituents of body fat in humans and other animals, as well as vegetable fat. They are also present in the blood to enable the bidirectional transference of adipose fat and blood glucose from the liver, and are a major component of human skin oils. (Wikipedia) De novo biosynthesis of triglycerides is also known as the phosphatidic acid pathway, and it is mainly associated with the liver and adipose tissue. All membrane-localized enzymes are coloured dark green in the image. First, dihydroxyacetone phosphate (or glycerone phosphate) from glycolysis is used by the cytosolic enzyme glycerol-3-phosphate dehydrogenase [NAD(+)] to synthesize sn-glycerol 3-phosphate. Second, the mitochondrial outer membrane enzyme glycerol-3-phosphate acyltransferase esterifies an acyl-group to the sn-1 position of sn-glycerol 3-phosphate to form 1-acyl-sn-glycerol 3-phosphate (lysophosphatidic acid or LPA). The next three steps are localized to the endoplasmic reticulum membrane. The enzyme 1-acyl-sn-glycerol-3-phosphate acyltransferase converts LPA into phosphatidic acid (1,2-diacyl-sn-glycerol 3-phosphate) by esterifying an acyl-group to the sn-2 position of the glycerol backbone. Next, magnesium-dependent phosphatidate phosphatase catalyzes the conversion of phosphatidic acid into diacylglycerol. Last, the enzyme diacylglycerol O-acyltransferase synthesizes triacylglycerol from diacylglycerol and a fatty acyl-CoA.

## Proteins
Glycerol-3-phosphate acyltransferase 1, mitochondrial (GPAM, Q9HCL2); Glycerol-3-phosphate dehydrogenase [NAD(+)], cytoplasmic (GPD1, P21695); 1-acyl-sn-glycerol-3-phosphate acyltransferase alpha (AGPAT1, Q99943); Diacylglycerol O-acyltransferase 1 (DGAT1, O75907); Phosphatidate phosphatase LPIN1 (LPIN1, Q14693)

## Metabolites
Coenzyme A; DG(i-19:0/i-21:0/0:0); Dihydroxyacetone phosphate; Glycerol 3-phosphate; Hydrogen Ion; Isoheneicosanoyl-CoA; Isononadecanoyl-CoA; Isopentadecanoyl-CoA; LPA(i-19:0/0:0); NAD; NADH; PA(i-19:0/i-21:0); Phosphate; TG(i-19:0/i-21:0/i-15:0); Water

## Reactions and transport
1. NADH + Dihydroxyacetone phosphate + Hydrogen Ion => NAD + Glycerol 3-phosphate; catalyst: Glycerol-3-phosphate dehydrogenase [NAD(+)], cytoplasmic (GPD1)
2. Isononadecanoyl-CoA + Glycerol 3-phosphate => Coenzyme A + LPA(i-19:0/0:0); catalyst: Glycerol-3-phosphate acyltransferase 1, mitochondrial (GPAM)
3. LPA(i-19:0/0:0) + Isoheneicosanoyl-CoA => Coenzyme A + PA(i-19:0/i-21:0); catalyst: 1-acyl-sn-glycerol-3-phosphate acyltransferase alpha (AGPAT1)
4. PA(i-19:0/i-21:0) + Water => DG(i-19:0/i-21:0/0:0) + Phosphate; catalyst: Phosphatidate phosphatase LPIN1 (LPIN1)
5. DG(i-19:0/i-21:0/0:0) + Isopentadecanoyl-CoA => Coenzyme A + TG(i-19:0/i-21:0/i-15:0); catalyst: Diacylglycerol O-acyltransferase 1 (DGAT1)

## Linked pathways
Glycolysis via Dihydroxyacetone phosphate

## References
PMID 18238778, PMID 21873652, PMID 16214399, PMID 8944226, PMID 24549054, PMID 7772607, PMID 14702039, PMID 17974005

Pathway: De Novo Triacylglycerol Biosynthesis TG(i-19:0/i-21:0/i-15:0) (SMP0039770, PW040674)